Organism: Mus musculus
Category: Metabolic
Propagated by homology from PW035478

## Description
A triglyceride (TG, triacylglycerol, TAG, or triacylglyceride) is an ester derived from glycerol and three fatty acids. Triglycerides are the main constituents of body fat in humans and other animals, as well as vegetable fat. They are also present in the blood to enable the bidirectional transference of adipose fat and blood glucose from the liver, and are a major component of human skin oils. (Wikipedia) De novo biosynthesis of triglycerides is also known as the phosphatidic acid pathway, and it is mainly associated with the liver and adipose tissue. All membrane-localized enzymes are coloured dark green in the image. First, dihydroxyacetone phosphate (or glycerone phosphate) from glycolysis is used by the cytosolic enzyme glycerol-3-phosphate dehydrogenase [NAD(+)] to synthesize sn-glycerol 3-phosphate. Second, the mitochondrial outer membrane enzyme glycerol-3-phosphate acyltransferase esterifies an acyl-group to the sn-1 position of sn-glycerol 3-phosphate to form 1-acyl-sn-glycerol 3-phosphate (lysophosphatidic acid or LPA). The next three steps are localized to the endoplasmic reticulum membrane. The enzyme 1-acyl-sn-glycerol-3-phosphate acyltransferase converts LPA into phosphatidic acid (1,2-diacyl-sn-glycerol 3-phosphate) by esterifying an acyl-group to the sn-2 position of the glycerol backbone. Next, magnesium-dependent phosphatidate phosphatase catalyzes the conversion of phosphatidic acid into diacylglycerol. Last, the enzyme diacylglycerol O-acyltransferase synthesizes triacylglycerol from diacylglycerol and a fatty acyl-CoA.

## Proteins
Glycerol-3-phosphate dehydrogenase [NAD(+)], cytoplasmic (Gpd1, P13707); Glycerol-3-phosphate dehydrogenase [NAD(+)], cytoplasmic (Gpd1, Q5DTS5); Glycerol-3-phosphate acyltransferase; 1-acyl-sn-glycerol-3-phosphate acyltransferase

## Genes in the diagram
Gpam, Agpat1, Lpin1, Dgat1

## Metabolites
Adrenoyl-CoA; Coenzyme A; DG(20:2(11Z,14Z)/18:0/0:0); Dihydroxyacetone phosphate; Eicosadienoyl-CoA; Glycerol 3-phosphate; Hydrogen Ion; LysoPA(20:2(11Z,14Z)/0:0); NAD; NADH; PA(20:2(11Z,14Z)/18:0); Phosphate; Stearoyl-CoA; TG(20:2(11Z,14Z)/18:0/22:4(7Z,10Z,13Z,16Z)); Water

## Reactions among these elements
1. Dihydroxyacetone phosphate + NADH => Glycerol 3-phosphate + NAD; enzyme: Glycerol-3-phosphate dehydrogenase [NAD(+)], cytoplasmic (Gpd1)
2. Eicosadienoyl-CoA + Glycerol 3-phosphate => Coenzyme A + LysoPA(20:2(11Z,14Z)/0:0); enzyme: Glycerol-3-phosphate acyltransferase (Gpam)
3. LysoPA(20:2(11Z,14Z)/0:0) + Stearoyl-CoA => Coenzyme A + PA(20:2(11Z,14Z)/18:0); enzyme: 1-Acyl-sn-glycerol-3-phosphate acyltransferase
4. PA(20:2(11Z,14Z)/18:0) + Water => DG(20:2(11Z,14Z)/18:0/0:0) + Phosphate; enzyme: Phosphatidate phosphatase
5. DG(20:2(11Z,14Z)/18:0/0:0) + Adrenoyl-CoA => TG(20:2(11Z,14Z)/18:0/22:4(7Z,10Z,13Z,16Z)) + Coenzyme A; enzyme: Diacylglycerol O-acyltransferase

Pathway: De Novo Triacylglycerol Biosynthesis TG(20:2(11Z,14Z)/18:0/22:4(7Z,10Z,13Z,16Z)) (PW142727)